Arginine and proline metabolism in Pelodictyon phaeoclathratiforme (strain DSM 5477 / BU-1)
Subsystem of Path2Models BMID000000141368, a genome-scale metabolic model of Pelodictyon phaeoclathratiforme (strain DSM 5477 / BU-1). It holds 34 reactions and 48 genes.
The model assigns no subsystems; reactions are grouped by the KEGG pathway of their KEGG reaction, so a group may be only a fragment of its pathway. Arrows are two-way because the pipeline did not curate directions.

- L-argininium(1+) + fumarate(2-) ⇌ (N(omega)-L-arginino)succinate(1-) in the intracellular. 2-(Nomega-L-arginino)succinate arginine-lyase (fumarate-forming) (EC 4.3.2.1), encoded by Ppha_1367 or MetaCyc_GHBF_1395_MONOMER.
- H(+) + diphosphate(3-) + AMP + (N(omega)-L-arginino)succinate(1-) ⇌ L-citrulline zwitterion + ATP + L-aspartate(1-) in the intracellular. L-Citrulline:L-aspartate ligase (AMP-forming) (EC 6.3.4.5), encoded by Ppha_1378 or MetaCyc_GHBF_1406_MONOMER.
- H(+) + L-citrulline zwitterion + phosphate ⇌ L-ornithinium(1+) + carbamoyl phosphate(2-) in the intracellular. Carbamoyl-phosphate:L-ornithine carbamoyltransferase (EC 2.1.3.3), encoded by Ppha_1380 or MetaCyc_GHBF_1408_MONOMER.
- L-ornithinium(1+) + N-acetyl-L-glutamate(2-) ⇌ N(2)-acetyl-L-ornithine zwitterion + L-glutamate in the intracellular. N2-Acetyl-L-ornithine:L-glutamate N-acetyltransferase (EC 2.3.1.35), encoded by Ppha_1382 or MetaCyc_GHBF_1410_MONOMER.
- 2-oxoglutarate + N(2)-acetyl-L-ornithine zwitterion ⇌ 2-acetamido-5-oxopentanoate + L-glutamate in the intracellular. N2-Acetyl-L-ornithine:2-oxoglutarate aminotransferase (EC 2.6.1.11), encoded by Ppha_0734 or MetaCyc_GHBF_748_MONOMER.
- H(+) + N-acetyl-L-gamma-glutamyl phosphate(3-) + NADPH ⇌ 2-acetamido-5-oxopentanoate + NADP(+) + phosphate in the intracellular. N-acetyl-L-glutamate-5-semialdehyde:NADP+ 5-oxidoreductase (phosphrylating) (EC 1.2.1.38), encoded by Ppha_1383 or MetaCyc_GHBF_1411_MONOMER.
- 2 H(+) + (S)-1-pyrroline-5-carboxylate + NADPH ⇌ L-proline + NADP(+) in the intracellular. L-Proline:NADP+ 5-oxidoreductase (EC 1.5.1.2), encoded by Ppha_0212 or MetaCyc_GHBF_224_MONOMER.
- H(+) + H(+) + NADPH + 1-pyrroline-3-hydroxy-5-carboxylate ⇌ NADP(+) + trans-4-hydroxy-L-proline zwitterion in the intracellular. trans-4-Hydroxy-L-proline:NADP+ 5-oxidoreductase (EC 1.5.1.12, 1.5.1.2), encoded by Ppha_0212.
- H(+) + H(+) + NADH(2-) + 1-pyrroline-3-hydroxy-5-carboxylate ⇌ NAD(+) + trans-4-hydroxy-L-proline zwitterion in the intracellular. trans-4-Hydroxy-L-proline:NAD+ 5-oxidoreductase (EC 1.5.1.12, 1.5.1.2), encoded by Ppha_0212.
- H(+) + FADH2 + 1-pyrroline-3-hydroxy-5-carboxylate ⇌ trans-4-hydroxy-L-proline zwitterion + FAD in the intracellular. trans-4-Hydroxy-L-proline:(acceptor) oxidoreductase (EC 1.5.-.-, 1.5.1.12, 1.5.99.8), encoded by Ppha_0212.
- H(+) + H(+) + NADH(2-) + (S)-1-pyrroline-5-carboxylate ⇌ L-proline + NAD(+) in the intracellular. L-Proline:NAD+ 5-oxidoreductase (EC 1.5.1.2, 1.5.99.8), encoded by Ppha_0212.
- H2O + NAD(+) + L-glutamate ⇌ H(+) + NADH(2-) + NH4(+) + 2-oxoglutarate in the intracellular. L-glutamate:NAD+ oxidoreductase (deaminating) (EC 1.4.1.2, 1.4.1.3, 1.4.1.4), encoded by Ppha_0493 or Ppha_0782 or Ppha_1193.
- 2-oxoglutarate + 4-hydroxy-L-glutamate(1-) ⇌ L-glutamate + D-4-hydroxy-2-oxoglutarate in the intracellular. L-erythro-4-hydroxyglutamate:2-oxoglutarate aminotransferase (EC 2.6.1.1, 2.6.1.23), encoded by Ppha_1193.
- pyruvate + glyoxylate ⇌ D-4-hydroxy-2-oxoglutarate in the intracellular. D-4-Hydroxy-2-oxoglutarate glyoxylate-lyase (EC 4.1.1.3, 4.1.2.14, 4.1.3.16), encoded by Ppha_0944.
- 4-hydroxy-L-glutamate(1-) + oxaloacetate ⇌ D-4-hydroxy-2-oxoglutarate + D-aspartate(1-) in the intracellular. D-Aspartate:2-oxoglutarate aminotransferase (EC 2.6.1.21), encoded by Ppha_1193.
- H(+) + L-glutamine zwitterion + ADP + phosphate ⇌ NH4(+) + ATP + L-glutamate in the intracellular. L-Glutamate:ammonia ligase (ADP-forming) (EC 6.3.1.2), encoded by Ppha_1767 or MetaCyc_GHBF_1800_MONOMER.
- H(+) + CoA + N-acetyl-L-glutamate(2-) ⇌ acetyl-CoA(4-) + L-glutamate in the intracellular. acetyl-CoA:L-glutamate N-acetyltransferase (EC 2.1.4.1, 2.3.1.1), encoded by Ppha_0253 or Ppha_1382 or MetaCyc_GHBF_1410_MONOMER.
- ATP + L-glutamate ⇌ L-gamma-glutamyl phosphate(2-) + ADP in the intracellular. ATP:L-glutamate 5-phosphotransferase (EC 2.7.2.11), encoded by Ppha_1101 or MetaCyc_GHBF_1120_MONOMER.
- H(+) + L-gamma-glutamyl phosphate(2-) + NADPH ⇌ L-glutamic 5-semialdehyde zwitterion + NADP(+) + phosphate in the intracellular. L-glutamate-5-semialdehyde:NADP+ 5-oxidoreductase (phosphorylating) (EC 1.2.1.41), encoded by Ppha_1100 or MetaCyc_GHBF_1119_MONOMER.
- H(+) + H2O + (S)-1-pyrroline-5-carboxylate ⇌ L-glutamic 5-semialdehyde zwitterion in the intracellular. R03314, no gene assigned.
- H2O + NADP(+) + L-glutamate ⇌ H(+) + NH4(+) + 2-oxoglutarate + NADPH in the intracellular. L-Glutamate:NADP+ oxidoreductase (deaminating) (EC 1.4.1.13, 1.4.1.2, 1.4.1.3, 1.4.1.4), encoded by Ppha_0493 or Ppha_0782 or Ppha_1193 or MetaCyc_GHBF_461_MONOMER or MetaCyc_GHBF_796_MONOMER or MetaCyc_GHBF_2364_MONOMER or MetaCyc_GHBF_973_MONOMER.
- H2O + agmatinium(2+) ⇌ N-carbamoylputrescinium(1+) + NH4(+) in the intracellular. Agmatine iminohydrolase (EC 3.5.3.12), encoded by Ppha_1028 or MetaCyc_GHBF_1047_MONOMER.
- 2 H(+) + N-carbamoylputrescinium(1+) + H2O ⇌ putrescine + CO(2) + NH4(+) in the intracellular. N-Carbamoylputrescine amidohydrolase (EC 3.5.1.53), encoded by Ppha_1026.
- H(+) + L-argininium(1+) ⇌ CO(2) + agmatinium(2+) in the intracellular. L-arginine carboxy-lyase (agmatine-forming) (EC 4.1.1.19), encoded by Ppha_0860 or Ppha_0880 or Ppha_1695 or MetaCyc_GHBF_879_MONOMER or MetaCyc_GHBF_899_MONOMER or MetaCyc_GHBF_1728_MONOMER.
- H(+) + L-ornithinium(1+) ⇌ putrescine + CO(2) in the intracellular. L-ornithine carboxy-lyase (putrescine-forming) (EC 4.1.1.17), encoded by Ppha_0879.
- 3 H(+) + carbamoyl phosphate(2-) + 2 ADP + phosphate ⇌ CO(2) + NH4(+) + H2O + 2 ATP in the intracellular. Carbon-dioxide:ammonia ligase (ADP-forming,carbamate-phosphorylating) (EC 6.3.4.16), encoded by MetaCyc_GHBF_230_MONOMER.
- 2 H(+) + carbamoyl phosphate(2-) + ADP ⇌ CO(2) + NH4(+) + ATP in the intracellular. ATP:carbamate phosphotransferase (EC 2.7.2.2), no gene assigned.
- H2O + L-glutamine zwitterion ⇌ NH4(+) + L-glutamate in the intracellular. L-Glutamine amidohydrolase (EC 1.4.1.13, 1.4.7.1, 3.5.1.2, 3.5.1.38, 4.3.3.6, 6.3.5.4, 6.3.5.5), encoded by Ppha_1767 or MetaCyc_GHBF_230_MONOMER or MetaCyc_GHBF_461_MONOMER or MetaCyc_GHBF_663_MONOMER or MetaCyc_GHBF_796_MONOMER or MetaCyc_GHBF_2364_MONOMER or MetaCyc_GHBF_795_MONOMER or MetaCyc_GHBF_973_MONOMER.
- succinate(2-) + L-glutamate ⇌ N-(3-carboxylatopropanoyl)-L-glutamate(3-) + H2O in the intracellular. N-succinyl-L-glutamate amidohydrolase (EC 3.5.1.96), encoded by MetaCyc_GHBF_1869_MONOMER.
- 2 H(+) + NADH(2-) + N-(3-carboxylatopropanoyl)-L-glutamate(3-) ⇌ N-succinyl-L-glutamic 5-semialdehyde(2-) + H2O + NAD(+) in the intracellular. N-succinyl-L-glutamate 5-semialdehyde:NAD+ oxidoreductase (EC 1.2.1.71), encoded by MetaCyc_GHBF_2444_MONOMER or MetaCyc_GHBF_2535_MONOMER.
- 2 H(+) + NADH(2-) + 4-acetamidobutanoate ⇌ 4-acetamidobutanal + H2O + NAD(+) in the intracellular. N4-Acetylaminobutanal:NAD+ oxidoreductase (EC 1.2.1.3), encoded by MetaCyc_GHBF_2444_MONOMER or MetaCyc_GHBF_2535_MONOMER.
- H(+) + AH2 + (S)-1-pyrroline-5-carboxylate ⇌ L-proline + an oxidized electron acceptor in the intracellular. L-proline:(acceptor) oxidoreductase (EC 1.5.99.8), encoded by Ppha_0212.
- H2O + N(2)-acetyl-L-ornithine zwitterion ⇌ L-ornithinium(1+) + acetate in the intracellular. N2-Acetyl-L-ornithine amidohydrolase (EC 3.5.1.14, 3.5.1.16), encoded by Ppha_1382 or MetaCyc_GHBF_2727_MONOMER.
- ATP + N-acetyl-L-glutamate(2-) ⇌ N-acetyl-L-gamma-glutamyl phosphate(3-) + ADP in the intracellular. ATP:N-acetyl-L-glutamate 5-phosphotransferase (EC 2.7.2.8), encoded by Ppha_1381 or MetaCyc_GHBF_1409_MONOMER.

Genes: Ppha_1378, MetaCyc_GHBF_1406_MONOMER, Ppha_1367, MetaCyc_GHBF_1395_MONOMER, Ppha_1767, MetaCyc_GHBF_1800_MONOMER, Ppha_1380, MetaCyc_GHBF_1408_MONOMER, Ppha_0253, Ppha_1382, MetaCyc_GHBF_1410_MONOMER, Ppha_1381, MetaCyc_GHBF_1409_MONOMER, Ppha_1383, MetaCyc_GHBF_1411_MONOMER, Ppha_0734, MetaCyc_GHBF_748_MONOMER, Ppha_0212, MetaCyc_GHBF_224_MONOMER, Ppha_1193, Ppha_0944, Ppha_0860, Ppha_0880, Ppha_1695, MetaCyc_GHBF_879_MONOMER, MetaCyc_GHBF_899_MONOMER, MetaCyc_GHBF_1728_MONOMER, Ppha_1028, MetaCyc_GHBF_1047_MONOMER, Ppha_1026, Ppha_0879, Ppha_1101, MetaCyc_GHBF_1120_MONOMER, Ppha_1100, MetaCyc_GHBF_1119_MONOMER, MetaCyc_GHBF_230_MONOMER, MetaCyc_GHBF_461_MONOMER, MetaCyc_GHBF_663_MONOMER, MetaCyc_GHBF_796_MONOMER, MetaCyc_GHBF_2364_MONOMER, MetaCyc_GHBF_795_MONOMER, MetaCyc_GHBF_973_MONOMER, MetaCyc_GHBF_2727_MONOMER, Ppha_0493, Ppha_0782, MetaCyc_GHBF_2444_MONOMER, MetaCyc_GHBF_2535_MONOMER, MetaCyc_GHBF_1869_MONOMER